One subsystem of 1261068.4 (emmamglass/bacterialvaginosis_interactions), a genome-scale metabolic model of Gardnerella vaginalis JCP8151B: 14 reactions and 9 genes.
The model file names no subsystems; reactions are grouped by the subsystem or pathway that their identifiers have in BiGG, VMH, KEGG or MetaCyc, so a group may be only a fragment of its pathway.
The model names genes by KEGG entries, such as lpil:LIP_0154. These are probably homologs, not this organism's own genes.

reaction | equation | compartment | EC | gene rule | PMID
5-Formyltetrahydrofolate Cyclo-Ligase | 5-Formyltetrahydrofolate + ATP => ADP + Phosphate + 5-10-Methenyltetrahydrofolate | cytosol | 6.3.3.2 | lpil:LIP_0154 | -
Methenyltetrahydrofolate Cyclohydrolase | 10-Formyltetrahydrofolate + H+ <=> 5-10-Methenyltetrahydrofolate + H2O | cytosol | 3.5.4.9 | gvg:HMPREF0421_20985 | -
Methylenetetrahydrofolate Dehydrogenase (Nadp+) | NADPH + 5-10-Methenyltetrahydrofolate <=> NADP + 5-10-Methylenetetrahydrofolate | cytosol | 1.5.1.5 | gvg:HMPREF0421_20985 | -
5-Methyltetrahydrofolate:Nad+ Oxidoreductase | NADH + H+ + 5-10-Methylenetetrahydrofolate <=> NAD + 5-Methyltetrahydrofolate | cytosol | 1.5.1.20 | gvh:HMPREF9231_0818 | -
5,10-methylenetetrahydrofolate reductase (FADH)-(NADP) | NADPH + H+ + 5-10-Methylenetetrahydrofolate <=> NADP + 5-Methyltetrahydrofolate | cytosol | 1.5.1.20 | gvh:HMPREF9231_0818 | -
N2-Formyl-N1-(5-phospho-D-ribosyl)glycinamide formyltransferase | N-Formyl-GAR + 2 H+ + Tetrahydrofolate <=> GAR + H2O + 5-10-Methenyltetrahydrofolate | cytosol | 2.1.2.2 | gvg:HMPREF0421_20872 | -
5,6,7,8-Tetrahydrofolate:Nadp+ Oxidoreductase | Folate + 2 NADPH + 2 H+ <=> 2 NADP + Tetrahydrofolate | cytosol | 1.5.1.3 | gvg:HMPREF0421_20548 | -
5,6,7,8-tetrahydrofolate:NADP+ oxidoreductase | NADP + Tetrahydrofolate <=> NADPH + H+ + Dihydrofolate | cytosol | 1.5.1.3 | gvg:HMPREF0421_20548 | -
Dihydrofolate:NAD+ oxidoreductase | Dihydrofolate + NAD <=> NADH + H+ + Folate | cytosol | 1.5.1.3 | gvg:HMPREF0421_20548 | -
5,6,7,8-Tetrahydrofolate:NAD+ oxidoreductase | 2 NAD + Tetrahydrofolate <=> 2 NADH + 2 H+ + Folate | cytosol | 1.5.1.3 | gvg:HMPREF0421_20548 | -
Dihydrofolate:NADP+ oxidoreductase | NADP + Dihydrofolate <=> NADPH + H+ + Folate | cytosol | 1.5.1.3 | gvg:HMPREF0421_20548 | -
5,6,7,8-Tetrahydrofolate:NAD+ oxidoreductase | NADH + H+ + Dihydrofolate <=> NAD + Tetrahydrofolate | cytosol | 1.5.1.3 | gvg:HMPREF0421_20548 | -
Formate--Tetrahydrofolate Ligase | ATP + Formate + Tetrahydrofolate <=> ADP + Phosphate + 10-Formyltetrahydrofolate | cytosol | 6.3.4.3 | gvg:HMPREF0421_20275 | -
10-Formyltetrahydrofolate:L-methionyl-tRNA N-formyltransferase | L-Methionyl-tRNA + 10-Formyltetrahydrofolate <=> N-Formylmethionyl-tRNA + H+ + Tetrahydrofolate | cytosol | 2.1.2.9 | tmr:Tmar_0918 or gvg:HMPREF0421_20794 or exm:U719_10860 | -

Subsystem: One carbon pool by folate